AGORA2 Cronobacter sakazakii E764: N-glycan degradation
Organism: Cronobacter sakazakii E764
8 reactions and 17 genes.

1. alpha-L-fucoside fucohydrolase (AFFH)
   alpha-L-Fucoside + H2O <=> L-fucose + alcohol  (cytosol)
   Genes: WP_007867587.1 or UOK_RS0115095

2. CMP-N-acetylneuraminate:alpha-N-acetylneuraminyl-2,3-beta-D-galactoside alpha-2,8-N-acetylneuraminyltransferase (ANANBGANANT)
   CMP-N-acetyl-beta-neuraminate(2-) + alpha-N-acetylneuraminosyl-(2->3)-beta-D-galactosyl-(1->4)-beta-D-glucosylceramide(1-) <=> CMP + GD3 + H+  (cytosol)
   Genes: WP_007865195.1 or UOK_RS0119490

3. CMP-N-acetylneuraminate:alpha-N-acetylneuraminyl-2,3-beta-D-galactoside alpha-2,8-N-acetylneuraminyltransferase (ANANGAANT)
   alpha-N-Acetylneuraminyl-2,3-beta-D-galactosyl-R + CMP-N-acetyl-beta-neuraminate(2-) <=> alpha-N-Acetylneuraminyl-2,8-alpha-N-acetylneuraminyl-2,3-beta-D- galactosyl-R + CMP + H+  (cytosol)
   Genes: UOK_RS0119490 or WP_007865195.1

4. Acylneuraminyl hydrolase (ANH)
   N-acetylneuraminate + GT1b <=> GQ1 + H2O  (cytosol)
   Genes: UOK_RS0115480 or WP_007867251.1 or WP_007867393.1 or WP_007870571.1 or UOK_RS0117795 or UOK_RS0101550 or WP_038880038.1

5. Acylneuraminyl hydrolase (ANMNLH)
   N-acetylneuraminate + D-galactosyl-N-acylsphingosine + H+ <=> N-Acetylneuraminyl-Galactosylceramide + H2O  (cytosol)
   Genes: WP_038880038.1 or WP_007867393.1 or WP_007867251.1 or UOK_RS0101550 or WP_007870571.1 or UOK_RS0117795 or UOK_RS0115480

6. Dolichyl-beta-D-mannosyl-phosphate dolichylphosphohydrolase (DCLMPDOH)
   Dolichyl phosphate D-mannose, human liver homolog + 10 H2O <=> dolichyl phosphate(2-) + 10 H+ + 10 D-Mannose  (cytosol)
   Genes: WP_007871849.1

7. D-Galactosyl-N-acetyl-D-galactosaminyl-(N-acetylneuraminyl)-D- galactosyl-D-glucosylceramide galactohydrolase (GAGDGGCGH)
   ganglioside GM1 + H2O <=> N-Acetyl-D-galactosaminyl-1,4-beta-N-acetylneuraminyl-2,3-alpha-D- galactosyl-1,4-beta-D-glucosylceramide + D-Galactose  (cytosol)
   Genes: UOK_RS0108355 or WP_038879499.1 or UOK_RS0119980

8. UDP-alpha-D-galactose:D-galactosyl-(1->4)-beta-D-glucosyl-R 3-beta-galactosyltransferase (GALGGT)
   D-Galactosyl-1,4-beta-D-glucosyl-R + UDP-D-galactose(2-) <=> D-Galactosyl-1,3-beta-D-galactosyl-1,4-beta-D-glucosyl-R + H+ + UDP  (cytosol)
   Genes: WP_038879719.1 or UOK_RS0109555

Genes: WP_007867587.1, UOK_RS0115095, WP_007865195.1, UOK_RS0119490, UOK_RS0115480, WP_007867251.1, WP_007867393.1, WP_007870571.1, UOK_RS0117795, UOK_RS0101550, WP_038880038.1, WP_007871849.1, UOK_RS0108355, WP_038879499.1, UOK_RS0119980, WP_038879719.1, UOK_RS0109555